TCA cycle VIII (Chlamydia) in an organism or community that the file does not name
Subsystem of GCA_900106755.1 (dienerlab/2026_strain_course), a genome-scale metabolic model of an organism or community that the file does not name. It holds 20 reactions and 13 genes.

- NAD + L-Malate <-> H+ + NADH + Oxaloacetate in the cytosol. (S)-malate:NAD+ oxidoreductase (EC 1.1.1.37), encoded by FNNN01000001_1_277.
- 2-Oxoglutarate + L-Aspartate <-> L-Glutamate + Oxaloacetate in the cytosol. L-Aspartate:2-oxoglutarate aminotransferase (EC 2.6.1.1, 2.6.1.57, 2.6.1.27), encoded by FNNN01000009_1_19 or FNNN01000012_1_46 or FNNN01000016_1_29 or FNNN01000024_1_76.
- 2-Oxoglutarate + L-Phenylalanine <-> L-Glutamate + Phenylpyruvate in the cytosol. L-Phenylalanine:2-oxoglutarate aminotransferase (EC 2.6.1.1, 2.6.1.57, 2.6.1.27), encoded by FNNN01000009_1_19 or FNNN01000012_1_46 or FNNN01000016_1_29 or FNNN01000024_1_76.
- 2-Oxoglutarate + L-Tyrosine <-> L-Glutamate + p-hydroxyphenylpyruvate in the cytosol. L-Tyrosine:2-oxoglutarate aminotransferase (EC 2.6.1.1, 2.6.1.57, 2.6.1.27), encoded by FNNN01000009_1_19 or FNNN01000012_1_46 or FNNN01000016_1_29 or FNNN01000024_1_76.
- 2-Oxoglutarate + L-Cysteine <-> L-Glutamate + Mercaptopyruvate in the cytosol. L-Cysteine:2-oxoglutarate aminotransferase (EC 2.6.1.1, 2.6.1.57, 2.6.1.27), encoded by FNNN01000009_1_19 or FNNN01000012_1_46 or FNNN01000016_1_29 or FNNN01000024_1_76.
- 2-Oxoglutarate + L-Cysteate <-> L-Glutamate + 3-Sulfopyruvate in the cytosol. L-Cysteate:2-oxoglutarate aminotransferase (EC 2.6.1.1, 2.6.1.57, 2.6.1.27), encoded by FNNN01000009_1_19 or FNNN01000012_1_46 or FNNN01000016_1_29 or FNNN01000024_1_76.
- 2-Oxoglutarate + 3-Sulfinoalanine <-> L-Glutamate + 3-Sulfinopyruvate in the cytosol. 3-Sulfino-L-alanine:2-oxoglutarate aminotransferase (EC 2.6.1.1, 2.6.1.57, 2.6.1.27), encoded by FNNN01000009_1_19 or FNNN01000012_1_46 or FNNN01000016_1_29 or FNNN01000024_1_76.
- 2-Oxoglutarate + (2S,4R)-2-amino-4-hydroxypentanedioate <-> L-Glutamate + (2R)-2-hydroxy-4-oxopentanedioate in the cytosol. L-erythro-4-Hydroxyglutamate:2-oxoglutarate aminotransferase (EC 2.6.1.1, 2.6.1.57, 2.6.1.27), encoded by FNNN01000009_1_19 or FNNN01000012_1_46 or FNNN01000016_1_29 or FNNN01000024_1_76.
- L-Malate <-> H2O + Fumarate in the cytosol. (S)-malate hydro-lyase (fumarate-forming) (EC 4.2.1.2), encoded by FNNN01000018_1_38 or FNNN01000020_1_85.
- Fumarate + Menaquinol 8 -> Succinate + Menaquinone 8 in the cytosol. fumarate reductase (EC 1.3.5.1), encoded by FNNN01000008_1_97.
- ATP + CoA + Succinate <-> ADP + Phosphate + Succinyl-CoA in the cytosol. Succinate:CoA ligase (ADP-forming) (EC 6.2.1.5), no gene assigned.
- Succinate + Ubiquinone-8 -> Fumarate + Ubiquinol-8 in the cytosol. fumarate reductase complex (i.e. FRD, involved in anaerobic respiration, repressed in aerobic respiration) (EC 1.3.5.1), encoded by FNNN01000008_1_97.
- Fumarate + 2-Demethylmenaquinol 8 -> Succinate + 2-Demethylmenaquinone 8 in the cytosol. fumarate reductase (EC 1.3.5.1), encoded by FNNN01000008_1_97.
- Succinate + Ubiquinone-6 -> Fumarate + Ubiquinol-6 in the cytosol. Succinic dehydrogenase (EC 1.3.5.1), encoded by FNNN01000008_1_97.
- Fumarate + Menaquinol6 -> Succinate + Menaquinone6 in the cytosol. fumarate reductase (EC 1.3.5.1), encoded by FNNN01000008_1_97.
- Fumarate [cytosol] + mql7 [extracellular space] <-> Succinate [cytosol] + Menaquinone 7 [extracellular space]. succinate dehydrogenase (menaquinol 7:0 proton) (EC 1.3.5.1), encoded by FNNN01000008_1_97.
- Fumarate [cytosol] + methymenaquinol 7 [extracellular space] -> Succinate [cytosol] + methylmenaquinone 7 [extracellular space]. succinate dehydrogenase (methylmenaquinol 7: 0proton) (EC 1.3.5.1), encoded by FNNN01000008_1_97.
- H+ + ATP + CoA + Itaconate <-> ADP + Phosphate + Itaconyl-CoA in the cytosol. Itaconate:CoA ligase (ADP-forming) (EC 6.2.1.5), no gene assigned.
- NAD + 3-(3,5-Diiodo-4-hydroxyphenyl)lactate <-> H+ + NADH + 3,5-Diiodo-4-hydroxyphenylpyruvate in the cytosol. 3-(3,5-Diiodo-4-hydroxyphenyl)lactate:NAD+ oxidoreductase (EC 1.1.1.37), encoded by FNNN01000001_1_277.
- NAD + 2-Oxoglutarate + CoA -> CO2 + NADH + Succinyl-CoA in the cytosol. 2-Oxoglutarate dehydrogenase complex (EC 1.8.1.4), encoded by FNNN01000007_1_163 or FNNN01000007_1_165 or FNNN01000008_1_99 or FNNN01000015_1_79 or FNNN01000020_1_83.

Genes: FNNN01000001_1_277, FNNN01000009_1_19, FNNN01000012_1_46, FNNN01000016_1_29, FNNN01000024_1_76, FNNN01000018_1_38, FNNN01000020_1_85, FNNN01000007_1_163, FNNN01000007_1_165, FNNN01000008_1_99, FNNN01000015_1_79, FNNN01000020_1_83, FNNN01000008_1_97